Synthesis and degradation of ketone bodies in an organism or community that the file does not name
Subsystem of Pseudomonas_A_stutzeri_MAG_01_testmultiplegenomes (TheMEMOLab/SalmonMicrobialGenomeAtlas_SMGA), a genome-scale metabolic model of an organism or community that the file does not name. It holds 3 reactions and 4 genes.
The model file names no subsystems; reactions are grouped by the subsystem or pathway that their identifiers have in BiGG, VMH, KEGG or MetaCyc, so a group may be only a fragment of its pathway.

- Hydroxymethylglutaryl CoA ⇌ Acetyl-CoA + Acetoacetate in the cytosol. S 3 hydroxy 3 methylglutaryl CoA acetoacetate lyase acetyl CoA forming (EC 4.1.3.4), encoded by Pseudomonas_A_stutzeri_MAG_01__testmultiplegenomes.RAST.CDS.4032.
- Succinyl-CoA + Acetoacetate → Acetoacetyl-CoA + Succinate in the cytosol. succinyl CoA acetoacetate CoA transferase (EC 2.8.3.5), encoded by Pseudomonas_A_stutzeri_MAG_01__testmultiplegenomes.RAST.CDS.4030 or Pseudomonas_A_stutzeri_MAG_01__testmultiplegenomes.RAST.CDS.4031.
- NAD+ + (R)-3-Hydroxybutanoate ⇌ H+ + NADH + Acetoacetate in the cytosol. 3 Hydroxybutanoate NAD plus oxidoreductase (EC 1.1.1.30), encoded by Pseudomonas_A_stutzeri_MAG_01__testmultiplegenomes.RAST.CDS.268.

Genes: Pseudomonas_A_stutzeri_MAG_01__testmultiplegenomes.RAST.CDS.4030, Pseudomonas_A_stutzeri_MAG_01__testmultiplegenomes.RAST.CDS.4031, Pseudomonas_A_stutzeri_MAG_01__testmultiplegenomes.RAST.CDS.4032, Pseudomonas_A_stutzeri_MAG_01__testmultiplegenomes.RAST.CDS.268